Pathway: Metabolic pathways - Niabella yanshanensis (part 2 of 7)
KEGG pathway nyn01100
Organism: Niabella yanshanensis (Prokaryotes > Bacteria > Bacteroidota > Niabella)
Projected from a reference pathway through KEGG orthologs, so not all of it need apply to this organism.

## Heme biosynthesis, plants and bacteria, glutamate => heme (module M00121, complete in this genome)
Step 2: L-Glutamyl-tRNA(Glu) <=> (S)-4-Amino-5-oxopentanoate. L-Glutamyl-tRNA(Glu) + NADPH + H+ <=> (S)-4-Amino-5-oxopentanoate + tRNA(Glu) + NADP+ (R04109, EC 1.2.1.70). Catalysed by glutamyl-tRNA reductase: hemA (U0035_17085).
Step 3: (S)-4-Amino-5-oxopentanoate <=> 5-Aminolevulinate. 5-Aminolevulinate <=> (S)-4-Amino-5-oxopentanoate (R02272, EC 5.4.3.8). Catalysed by glutamate-1-semialdehyde 2,1-aminomutase: hemL (U0035_17140).
Step 4: 5-Aminolevulinate <=> Porphobilinogen. 2 5-Aminolevulinate <=> Porphobilinogen + 2 H2O (R00036, EC 4.2.1.24). Catalysed by porphobilinogen synthase: hemB (U0035_17125).
Step 5: Porphobilinogen <=> Hydroxymethylbilane. 4 Porphobilinogen + H2O <=> Hydroxymethylbilane + 4 Ammonia (R00084, EC 2.5.1.61). Catalysed by hydroxymethylbilane synthase: hemC (U0035_17090).
Step 6: Hydroxymethylbilane <=> Uroporphyrinogen III. Hydroxymethylbilane <=> Uroporphyrinogen III + H2O (R03165, EC 4.2.1.75). Catalysed by uroporphyrinogen-III synthase: U0035_18360.
Step 7: Uroporphyrinogen III <=> Coproporphyrinogen III. Uroporphyrinogen III <=> Coproporphyrinogen III + 4 CO2 (R03197, EC 4.1.1.37). Catalysed by uroporphyrinogen decarboxylase: hemE (U0035_17100).
Step 8: Coproporphyrinogen III <=> Protoporphyrinogen IX. Coproporphyrinogen III + Oxygen <=> Protoporphyrinogen IX + 2 CO2 + 2 H2O (R03220, EC 1.3.3.3). Catalysed by coproporphyrinogen III oxidase: hemF (U0035_17110). Alternatively: Coproporphyrinogen III + 2 S-Adenosyl-L-methionine <=> Protoporphyrinogen IX + 2 CO2 + 2 L-Methionine + 2 5'-Deoxyadenosine (R06895, EC 1.3.98.3). Catalysed by oxygen-independent coproporphyrinogen III oxidase: hemN (U0035_17130).
Step 9: Protoporphyrinogen IX <=> Protoporphyrin. Protoporphyrinogen IX + 3 Acceptor <=> Protoporphyrin + 3 Reduced acceptor (R12605, EC 1.3.99.-). Catalysed by protoporphyrinogen IX oxidase: U0035_17065.
Step 10: Protoporphyrin <=> Heme. Protoporphyrin + Fe2+ <=> Heme + 2 H+ (R00310, EC 4.98.1.1). Catalysed by protoporphyrin/coproporphyrin ferrochelatase: hemH (U0035_17080).

## Histidine biosynthesis, PRPP => histidine (module M00026, complete in this genome)
Step 1: 5-Phospho-alpha-D-ribose 1-diphosphate <=> 1-(5-Phospho-D-ribosyl)-ATP. 1-(5-Phospho-D-ribosyl)-ATP + Diphosphate <=> ATP + 5-Phospho-alpha-D-ribose 1-diphosphate (R01071, EC 2.4.2.17). Catalysed by ATP phosphoribosyltransferase: hisG (U0035_22390).
Step 2: 1-(5-Phospho-D-ribosyl)-ATP <=> Phosphoribosyl-AMP. 1-(5-Phospho-D-ribosyl)-ATP + H2O <=> Phosphoribosyl-AMP + Diphosphate (R04035, EC 3.6.1.31). Catalysed by phosphoribosyl-AMP cyclohydrolase / phosphoribosyl-ATP pyrophosphohydrolase: hisIE (U0035_22350).
Step 3: Phosphoribosyl-AMP <=> 5-(5-Phospho-D-ribosylaminoformimino)-1-(5-phosphoribosyl)-imidazole-4-carboxamide. Phosphoribosyl-AMP + H2O <=> 5-(5-Phospho-D-ribosylaminoformimino)-1-(5-phosphoribosyl)-imidazole-4-carboxamide (R04037, EC 3.5.4.19). Catalysed by phosphoribosyl-AMP cyclohydrolase / phosphoribosyl-ATP pyrophosphohydrolase: hisIE.
Step 4: 5-(5-Phospho-D-ribosylaminoformimino)-1-(5-phosphoribosyl)-imidazole-4-carboxamide <=> N-(5'-Phospho-D-1'-ribulosylformimino)-5-amino-1-(5''-phospho-D-ribosyl)-4-imidazolecarboxamide (R04640, EC 5.3.1.16). Catalysed by phosphoribosylformimino-5-aminoimidazole carboxamide ribotide isomerase: hisA (U0035_22360).
Step 5: N-(5'-Phospho-D-1'-ribulosylformimino)-5-amino-1-(5''-phospho-D-ribosyl)-4-imidazolecarboxamide <=> D-erythro-1-(Imidazol-4-yl)glycerol 3-phosphate. N-(5'-Phospho-D-1'-ribulosylformimino)-5-amino-1-(5''-phospho-D-ribosyl)-4-imidazolecarboxamide + L-Glutamine <=> D-erythro-1-(Imidazol-4-yl)glycerol 3-phosphate + 1-(5'-Phosphoribosyl)-5-amino-4-imidazolecarboxamide + L-Glutamate (R04558, EC 4.3.2.10). Catalysed by imidazole glycerol-phosphate synthase subunit HisF: hisF (U0035_22355); imidazole glycerol-phosphate synthase subunit HisH: hisH (U0035_22365).
Step 6: D-erythro-1-(Imidazol-4-yl)glycerol 3-phosphate <=> 3-(Imidazol-4-yl)-2-oxopropyl phosphate. D-erythro-1-(Imidazol-4-yl)glycerol 3-phosphate <=> 3-(Imidazol-4-yl)-2-oxopropyl phosphate + H2O (R03457, EC 4.2.1.19). Catalysed by imidazoleglycerol-phosphate dehydratase / histidinol-phosphatase: hisB (U0035_22375).
Step 7: 3-(Imidazol-4-yl)-2-oxopropyl phosphate <=> L-Histidinol phosphate. L-Histidinol phosphate + 2-Oxoglutarate <=> 3-(Imidazol-4-yl)-2-oxopropyl phosphate + L-Glutamate (R03243, EC 2.6.1.9). Catalysed by histidinol-phosphate aminotransferase: U0035_07015, hisC (U0035_22380).
Step 8: L-Histidinol phosphate <=> L-Histidinol. L-Histidinol phosphate + H2O <=> L-Histidinol + Orthophosphate (R03013, EC 3.1.3.15). Catalysed by imidazoleglycerol-phosphate dehydratase / histidinol-phosphatase: hisB.
Step 9: L-Histidinol <=> L-Histidinal. L-Histidinol + NAD+ <=> L-Histidinal + NADH + H+ (R03012, EC 1.1.1.23). Catalysed by histidinol dehydrogenase: hisD (U0035_22385).
Step 10: L-Histidinal <=> L-Histidine. L-Histidinal + H2O + NAD+ <=> L-Histidine + NADH + H+ (R01163, EC 1.1.1.23). Catalysed by histidinol dehydrogenase: hisD.

## C5 isoprenoid biosynthesis, non-mevalonate pathway (module M00096, complete in this genome)
Step 1: D-Glyceraldehyde 3-phosphate + Pyruvate <=> 1-Deoxy-D-xylulose 5-phosphate. Pyruvate + D-Glyceraldehyde 3-phosphate <=> 1-Deoxy-D-xylulose 5-phosphate + CO2 (R05636, EC 2.2.1.7). Catalysed by 1-deoxy-D-xylulose-5-phosphate synthase: dxs (U0035_04725).
Step 2: 1-Deoxy-D-xylulose 5-phosphate <=> 2-C-Methyl-D-erythritol 4-phosphate. 2-C-Methyl-D-erythritol 4-phosphate + NADP+ <=> 1-Deoxy-D-xylulose 5-phosphate + NADPH + H+ (R05688, EC 1.1.1.267). Catalysed by 1-deoxy-D-xylulose-5-phosphate reductoisomerase: U0035_22530.
Step 3: 2-C-Methyl-D-erythritol 4-phosphate <=> 4-(Cytidine 5'-diphospho)-2-C-methyl-D-erythritol. 2-C-Methyl-D-erythritol 4-phosphate + CTP <=> 4-(Cytidine 5'-diphospho)-2-C-methyl-D-erythritol + Diphosphate (R05633, EC 2.7.7.60). Catalysed by 2-C-methyl-D-erythritol 4-phosphate cytidylyltransferase: U0035_16620.
Step 4: 4-(Cytidine 5'-diphospho)-2-C-methyl-D-erythritol <=> 2-Phospho-4-(cytidine 5'-diphospho)-2-C-methyl-D-erythritol. 4-(Cytidine 5'-diphospho)-2-C-methyl-D-erythritol + ATP <=> 2-Phospho-4-(cytidine 5'-diphospho)-2-C-methyl-D-erythritol + ADP (R05634, EC 2.7.1.148). Catalysed by 4-diphosphocytidyl-2-C-methyl-D-erythritol kinase: ispE (U0035_21945).
Step 5: 2-Phospho-4-(cytidine 5'-diphospho)-2-C-methyl-D-erythritol <=> 2-C-Methyl-D-erythritol 2,4-cyclodiphosphate. 2-Phospho-4-(cytidine 5'-diphospho)-2-C-methyl-D-erythritol <=> 2-C-Methyl-D-erythritol 2,4-cyclodiphosphate + CMP (R05637, EC 4.6.1.12). Catalysed by 2-C-methyl-D-erythritol 2,4-cyclodiphosphate synthase: ispF (U0035_18025).
Step 6: 2-C-Methyl-D-erythritol 2,4-cyclodiphosphate <=> 1-Hydroxy-2-methyl-2-butenyl 4-diphosphate. 2-C-Methyl-D-erythritol 2,4-cyclodiphosphate + 2 Reduced ferredoxin <=> 1-Hydroxy-2-methyl-2-butenyl 4-diphosphate + H2O + 2 Oxidized ferredoxin (R08689, EC 1.17.7.1). Catalysed by (E)-4-hydroxy-3-methylbut-2-enyl-diphosphate synthase: ispG (U0035_10340). Alternatively: 1-Hydroxy-2-methyl-2-butenyl 4-diphosphate + H2O + Oxidized flavodoxin <=> 2-C-Methyl-D-erythritol 2,4-cyclodiphosphate + Reduced flavodoxin (R10859, EC 1.17.7.3). Catalysed by (E)-4-hydroxy-3-methylbut-2-enyl-diphosphate synthase: ispG.
Step 7: 1-Hydroxy-2-methyl-2-butenyl 4-diphosphate <=> Isopentenyl diphosphate. 1-Hydroxy-2-methyl-2-butenyl 4-diphosphate + 2 Reduced ferredoxin + 2 H+ <=> Isopentenyl diphosphate + 2 Oxidized ferredoxin + H2O (R05884, EC 1.17.7.4). Catalysed by 4-hydroxy-3-methylbut-2-en-1-yl diphosphate reductase: U0035_05075.
Step 8: Isopentenyl diphosphate <=> Dimethylallyl diphosphate (R01123, EC 5.3.3.2). Catalysed by isopentenyl-diphosphate Delta-isomerase: idi (U0035_14680).

## Lysine biosynthesis, DAP aminotransferase pathway, aspartate => lysine (module M00527, complete in this genome)
Step 1: L-Aspartate <=> 4-Phospho-L-aspartate. ATP + L-Aspartate <=> ADP + 4-Phospho-L-aspartate (R00480, EC 2.7.2.4). Catalysed by aspartate kinase: U0035_08520, U0035_21820; bifunctional aspartokinase / homoserine dehydrogenase 1: thrA (U0035_09045).
Step 2: 4-Phospho-L-aspartate <=> L-Aspartate 4-semialdehyde. L-Aspartate 4-semialdehyde + Orthophosphate + NADP+ <=> 4-Phospho-L-aspartate + NADPH + H+ (R02291, EC 1.2.1.11). Catalysed by aspartate-semialdehyde dehydrogenase: U0035_14710.
Step 3: L-Aspartate 4-semialdehyde <=> (2S,4S)-4-Hydroxy-2,3,4,5-tetrahydrodipicolinate. L-Aspartate 4-semialdehyde + Pyruvate <=> (2S,4S)-4-Hydroxy-2,3,4,5-tetrahydrodipicolinate + H2O (R10147, EC 4.3.3.7). Catalysed by 4-hydroxy-tetrahydrodipicolinate synthase: U0035_00180, U0035_03545, U0035_03555, dapA (U0035_07305).
Step 4: (2S,4S)-4-Hydroxy-2,3,4,5-tetrahydrodipicolinate <=> 2,3,4,5-Tetrahydrodipicolinate. 2,3,4,5-Tetrahydrodipicolinate + NAD+ + H2O <=> (2S,4S)-4-Hydroxy-2,3,4,5-tetrahydrodipicolinate + NADH + H+ (R04198, EC 1.17.1.8). Catalysed by 4-hydroxy-tetrahydrodipicolinate reductase: dapB (U0035_17865). Alternatively: 2,3,4,5-Tetrahydrodipicolinate + NADP+ + H2O <=> (2S,4S)-4-Hydroxy-2,3,4,5-tetrahydrodipicolinate + NADPH + H+ (R04199, EC 1.17.1.8). Catalysed by 4-hydroxy-tetrahydrodipicolinate reductase: dapB.
Step 5: 2,3,4,5-Tetrahydrodipicolinate <=> LL-2,6-Diaminoheptanedioate. LL-2,6-Diaminoheptanedioate + 2-Oxoglutarate <=> 2,3,4,5-Tetrahydrodipicolinate + L-Glutamate + H2O (R07613, EC 2.6.1.83). Catalysed by LL-diaminopimelate aminotransferase: U0035_06660.
Step 6: LL-2,6-Diaminoheptanedioate <=> meso-2,6-Diaminoheptanedioate (R02735, EC 5.1.1.7). Catalysed by diaminopimelate epimerase: dapF (U0035_01680).
Step 7: meso-2,6-Diaminoheptanedioate <=> L-Lysine. meso-2,6-Diaminoheptanedioate <=> L-Lysine + CO2 (R00451, EC 4.1.1.20). Catalysed by diaminopimelate decarboxylase: lysA (U0035_06300).

## Deoxyribonucleotide biosynthesis, ADP/GDP/CDP/UDP => dATP/dGTP/dCTP/dUTP (module M00053, complete in this genome)
Step 1: ADP <=> dADP. dADP + Thioredoxin disulfide + H2O <=> Thioredoxin + ADP (R02017, EC 1.17.4.1). Catalysed by ribonucleoside-diphosphate reductase alpha chain: U0035_10765; ribonucleoside-diphosphate reductase beta chain: U0035_10770.
Step 2: dADP <=> dATP. ATP + dADP <=> ADP + dATP (R01137, EC 2.7.4.6). Catalysed by nucleoside-diphosphate kinase: U0035_02135.
Step 3: New starting compound: GDP <=> dGDP. dGDP + Thioredoxin disulfide + H2O <=> GDP + Thioredoxin (R02019, EC 1.17.4.1). Catalysed by ribonucleoside-diphosphate reductase alpha chain: U0035_10765; ribonucleoside-diphosphate reductase beta chain: U0035_10770.
Step 4: dGDP <=> dGTP. ATP + dGDP <=> ADP + dGTP (R01857, EC 2.7.4.6). Catalysed by nucleoside-diphosphate kinase: U0035_02135.
Step 5: New starting compound: CDP <=> dCDP. dCDP + Thioredoxin disulfide + H2O <=> Thioredoxin + CDP (R02024, EC 1.17.4.1). Catalysed by ribonucleoside-diphosphate reductase alpha chain: U0035_10765; ribonucleoside-diphosphate reductase beta chain: U0035_10770.
Step 6: dCDP <=> dCTP. ATP + dCDP <=> ADP + dCTP (R02326, EC 2.7.4.6). Catalysed by nucleoside-diphosphate kinase: U0035_02135.
Step 7: New starting compound: UDP <=> dUDP. dUDP + Thioredoxin disulfide + H2O <=> Thioredoxin + UDP (R02018, EC 1.17.4.1). Catalysed by ribonucleoside-diphosphate reductase alpha chain: U0035_10765; ribonucleoside-diphosphate reductase beta chain: U0035_10770.
Step 8: dUDP <=> dUTP. ATP + dUDP <=> ADP + dUTP (R02331, EC 2.7.4.6). Catalysed by nucleoside-diphosphate kinase: U0035_02135.

## Siroheme biosynthesis, glutamyl-tRNA => siroheme (module M00846, complete in this genome)
Step 1: L-Glutamyl-tRNA(Glu) <=> (S)-4-Amino-5-oxopentanoate. Reaction R04109 (hemA), as in step 2 of module M00121.
Step 2: (S)-4-Amino-5-oxopentanoate <=> 5-Aminolevulinate. Reaction R02272 (hemL), as in step 3 of module M00121.
Step 3: 5-Aminolevulinate <=> Porphobilinogen. Reaction R00036 (hemB), as in step 4 of module M00121.
Step 4: Porphobilinogen <=> Hydroxymethylbilane. Reaction R00084 (hemC), as in step 5 of module M00121.
Step 5: Hydroxymethylbilane <=> Uroporphyrinogen III. Reaction R03165 (U0035_18360), as in step 6 of module M00121.
Step 6: Uroporphyrinogen III <=> Precorrin 2. 2 S-Adenosyl-L-methionine + Uroporphyrinogen III <=> 2 S-Adenosyl-L-homocysteine + Precorrin 2 (R03194, EC 2.1.1.107). Catalysed by uroporphyrin-III C-methyltransferase / precorrin-2 dehydrogenase / sirohydrochlorin ferrochelatase: cobA (U0035_10900); uroporphyrin-III C-methyltransferase: cobA (U0035_18595).
Step 7: Precorrin 2 <=> Sirohydrochlorin. Precorrin 2 + NAD+ <=> Sirohydrochlorin + NADH + H+ (R03947, EC 1.3.1.76). Catalysed by uroporphyrin-III C-methyltransferase / precorrin-2 dehydrogenase / sirohydrochlorin ferrochelatase: cobA.
Step 8: Sirohydrochlorin <=> Siroheme. Siroheme + 2 H+ <=> Fe2+ + Sirohydrochlorin (R02864, EC 4.99.1.4). Catalysed by uroporphyrin-III C-methyltransferase / precorrin-2 dehydrogenase / sirohydrochlorin ferrochelatase: cobA.

## Methylcitrate cycle (module M00982, complete in this genome)
Step 1: Oxaloacetate + Propanoyl-CoA <=> 2-Methylcitrate. 2-Methylcitrate + CoA <=> Propanoyl-CoA + Oxaloacetate + H2O (R00931, EC 2.3.3.5). Catalysed by 2-methylcitrate synthase: prpC.
Step 2: 2-Methylcitrate <=> 2-Methyl-trans-aconitate. Reaction R11263. No gene is listed for this step.
Step 3: 2-Methyl-trans-aconitate <=> (Z)-But-2-ene-1,2,3-tricarboxylate. Reaction R11264. No gene is listed for this step.
* Alternative to steps 2-3: 2-Methylcitrate <=> (Z)-But-2-ene-1,2,3-tricarboxylate. 2-Methylcitrate <=> (Z)-But-2-ene-1,2,3-tricarboxylate + H2O (R04424, EC 4.2.1.79). Catalysed by 2-methylcitrate dehydratase: U0035_08170.
Step 4: (Z)-But-2-ene-1,2,3-tricarboxylate <=> (2S,3R)-3-Hydroxybutane-1,2,3-tricarboxylate. (2S,3R)-3-Hydroxybutane-1,2,3-tricarboxylate <=> (Z)-But-2-ene-1,2,3-tricarboxylate + H2O (R04425, EC 4.2.1.99). Catalysed by aconitate hydratase 2 / 2-methylisocitrate dehydratase: U0035_04825.
Step 5: (2S,3R)-3-Hydroxybutane-1,2,3-tricarboxylate <=> Succinate. (2S,3R)-3-Hydroxybutane-1,2,3-tricarboxylate <=> Pyruvate + Succinate (R00409, EC 4.1.3.30). Catalysed by methylisocitrate lyase: prpB (U0035_08180).
Step 6: Succinate <=> Fumarate. Reaction R02164 (U0035_08995, U0035_08985, U0035_09000), as in step 8 of module M00009.
Step 7: Fumarate <=> (S)-Malate. Reaction R01082 (fumC), as in step 9 of module M00009.
Step 8: (S)-Malate <=> Oxaloacetate. Reaction R00342 (mdh), as in step 10 of module M00009. Alternatively: Reaction R00361 (mqo), as in step 10 of module M00009.

## Tryptophan biosynthesis, chorismate => tryptophan (module M00023, complete in this genome)
Step 1: Chorismate <=> Anthranilate. Chorismate + Ammonia <=> Anthranilate + Pyruvate + H2O (R00985, EC 4.1.3.27). Catalysed by anthranilate synthase component I: U0035_06610; anthranilate synthase component II: U0035_06605. Alternatively: Chorismate + L-Glutamine <=> Anthranilate + Pyruvate + L-Glutamate (R00986, EC 4.1.3.27). Catalysed by anthranilate synthase component I: U0035_06610; anthranilate synthase component II: U0035_06605.
Step 2: Anthranilate <=> N-(5-Phospho-D-ribosyl)anthranilate. N-(5-Phospho-D-ribosyl)anthranilate + Diphosphate <=> Anthranilate + 5-Phospho-alpha-D-ribose 1-diphosphate (R01073, EC 2.4.2.18). Catalysed by anthranilate phosphoribosyltransferase: trpD (U0035_06600).
Step 3: N-(5-Phospho-D-ribosyl)anthranilate <=> 1-(2-Carboxyphenylamino)-1-deoxy-D-ribulose 5-phosphate (R03509, EC 5.3.1.24). Catalysed by phosphoribosylanthranilate isomerase: U0035_06590.
Step 4: 1-(2-Carboxyphenylamino)-1-deoxy-D-ribulose 5-phosphate <=> Indoleglycerol phosphate. 1-(2-Carboxyphenylamino)-1-deoxy-D-ribulose 5-phosphate <=> Indoleglycerol phosphate + CO2 + H2O (R03508, EC 4.1.1.48). Catalysed by indole-3-glycerol phosphate synthase: trpC (U0035_06595).
Step 5: Indoleglycerol phosphate <=> L-Tryptophan. L-Serine + Indoleglycerol phosphate <=> L-Tryptophan + D-Glyceraldehyde 3-phosphate + H2O (R02722, EC 4.2.1.20). Catalysed by tryptophan synthase alpha chain: trpA (U0035_18240); tryptophan synthase beta chain: trpB (U0035_18235); tryptophan synthase beta chain: U0035_13825.

## Threonine biosynthesis, aspartate => homoserine => threonine (module M00018, complete in this genome)
Step 1: L-Aspartate <=> 4-Phospho-L-aspartate. Reaction R00480 (U0035_08520, U0035_21820, thrA), as in step 1 of module M00527.
Step 2: 4-Phospho-L-aspartate <=> L-Aspartate 4-semialdehyde. Reaction R02291 (U0035_14710), as in step 2 of module M00527.
Step 3: L-Aspartate 4-semialdehyde <=> L-Homoserine. L-Homoserine + NAD+ <=> L-Aspartate 4-semialdehyde + NADH + H+ (R01773, EC 1.1.1.3). Catalysed by homoserine dehydrogenase: U0035_06865; bifunctional aspartokinase / homoserine dehydrogenase 1: thrA. Alternatively: L-Homoserine + NADP+ <=> L-Aspartate 4-semialdehyde + NADPH + H+ (R01775, EC 1.1.1.3). Catalysed by homoserine dehydrogenase: U0035_06865; bifunctional aspartokinase / homoserine dehydrogenase 1: thrA.
Step 4: L-Homoserine <=> O-Phospho-L-homoserine. ATP + L-Homoserine <=> ADP + O-Phospho-L-homoserine (R01771, EC 2.7.1.39). Catalysed by homoserine kinase: U0035_09040.
Step 5: O-Phospho-L-homoserine <=> L-Threonine. O-Phospho-L-homoserine + H2O <=> L-Threonine + Orthophosphate (R01466, EC 4.2.3.1). Catalysed by threonine synthase: thrC (U0035_09025).

## Menaquinone biosynthesis, futalosine pathway (module M00930, complete in this genome)
Step 1: Chorismate <=> 3-[(1-Carboxyvinyl)oxy]benzoate. Chorismate <=> 3-[(1-Carboxyvinyl)oxy]benzoate + H2O (R10666, EC 4.2.1.151). Catalysed by chorismate dehydratase: U0035_16860.
Step 2: 3-[(1-Carboxyvinyl)oxy]benzoate <=> 6-Amino-6-deoxyfutalosine. S-Adenosyl-L-methionine + 3-[(1-Carboxyvinyl)oxy]benzoate + H2O <=> 6-Amino-6-deoxyfutalosine + L-Methionine + HCO3- (R10667, EC 2.5.1.120). Catalysed by aminodeoxyfutalosine synthase: mqnE (U0035_08500).
Step 3: 6-Amino-6-deoxyfutalosine <=> Futalosine. 6-Amino-6-deoxyfutalosine + H2O <=> Futalosine + Ammonia (R10695, EC 3.5.4.40). Catalysed by aminodeoxyfutalosine deaminase: U0035_12185.
Step 4: Futalosine <=> Dehypoxanthine futalosine. Futalosine + H2O <=> Dehypoxanthine futalosine + Hypoxanthine (R08587, EC 3.2.2.26). Catalysed by futalosine hydrolase: mqnB (U0035_18320).
Step 5: Dehypoxanthine futalosine <=> Cyclic dehypoxanthine futalosine. Dehypoxanthine futalosine + S-Adenosyl-L-methionine <=> Cyclic dehypoxanthine futalosine + 5'-Deoxyadenosine + L-Methionine (R08588, EC 1.21.98.1). Catalysed by cyclic dehypoxanthinyl futalosine synthase: mqnC (U0035_12940).
Step 6: Cyclic dehypoxanthine futalosine <=> 1,4-Dihydroxy-6-naphthoate. Cyclic dehypoxanthine futalosine <=> 1,4-Dihydroxy-6-naphthoate + Glycerone (R08589, EC 4.1.99.29). Catalysed by 5,8-dihydroxy-2-naphthoate synthase: U0035_18325.

## Guanine ribonucleotide biosynthesis, IMP => GDP,GTP (module M00050, complete in this genome)
Step 1: IMP <=> Xanthosine 5'-phosphate. IMP + NAD+ + H2O <=> Xanthosine 5'-phosphate + NADH + H+ (R01130, EC 1.1.1.205). Catalysed by IMP dehydrogenase: guaB (U0035_12330).
Step 2: Xanthosine 5'-phosphate <=> GMP. ATP + Xanthosine 5'-phosphate + Ammonia <=> AMP + Diphosphate + GMP (R01230, EC 6.3.5.2). Catalysed by GMP synthase (glutamine-hydrolysing): guaA (U0035_12305). Alternatively: ATP + Xanthosine 5'-phosphate + L-Glutamine + H2O <=> AMP + Diphosphate + GMP + L-Glutamate (R01231, EC 6.3.5.2). Catalysed by GMP synthase (glutamine-hydrolysing): guaA.
Step 3: GMP <=> GDP. ATP + GMP <=> ADP + GDP (R00332, EC 2.7.4.8). Catalysed by guanylate kinase: gmk (U0035_13560).
Step 4: GDP <=> GTP. ATP + GDP <=> ADP + GTP (R00330, EC 2.7.4.6). Catalysed by nucleoside-diphosphate kinase: U0035_02135.

## Pyrimidine ribonucleotide biosynthesis, UMP => UDP/UTP,CDP/CTP (module M00052, complete in this genome)
Step 1: UMP <=> UDP. ATP + UMP <=> ADP + UDP (R00158, EC 2.7.4.22). Catalysed by uridylate kinase: pyrH (U0035_10435).
Step 2: UDP <=> UTP. ATP + UDP <=> ADP + UTP (R00156, EC 2.7.4.6). Catalysed by nucleoside-diphosphate kinase: U0035_02135.
Step 3: UTP <=> CTP. ATP + UTP + Ammonia <=> ADP + Orthophosphate + CTP (R00571, EC 6.3.4.2). Catalysed by CTP synthase: U0035_20210. Alternatively: ATP + UTP + L-Glutamine + H2O <=> ADP + Orthophosphate + CTP + L-Glutamate (R00573, EC 6.3.4.2). Catalysed by CTP synthase: U0035_20210.
Step 4: CTP <=> CDP. ATP + CDP <=> ADP + CTP (R00570, EC 2.7.4.6). Catalysed by nucleoside-diphosphate kinase: U0035_02135.

## NAD biosynthesis, aspartate => quinolinate => NAD (module M00115, complete in this genome)
Step 1: L-Aspartate <=> Iminoaspartate. L-Aspartate + Oxygen <=> Iminoaspartate + Hydrogen peroxide (R00481, EC 1.4.3.16). Catalysed by L-aspartate oxidase: nadB (U0035_10355).
Step 2: Iminoaspartate <=> Quinolinate. Quinolinate + 2 H2O + Orthophosphate <=> Iminoaspartate + Glycerone phosphate (R04292, EC 2.5.1.72). Catalysed by quinolinate synthase: nadA (U0035_13420).
Step 3: Quinolinate <=> Nicotinate D-ribonucleotide. Nicotinate D-ribonucleotide + Diphosphate + CO2 <=> Quinolinate + 5-Phospho-alpha-D-ribose 1-diphosphate (R03348, EC 2.4.2.19). Catalysed by nicotinate-nucleotide pyrophosphorylase (carboxylating): nadC (U0035_09580).
Step 4: Nicotinate D-ribonucleotide <=> Deamino-NAD+. ATP + Nicotinate D-ribonucleotide <=> Diphosphate + Deamino-NAD+ (R03005, EC 2.7.7.18). Catalysed by nicotinate-nucleotide adenylyltransferase: nadD (U0035_13455).
Step 5: Deamino-NAD+ <=> NAD+. ATP + Deamino-NAD+ + L-Glutamine + H2O <=> AMP + Diphosphate + NAD+ + L-Glutamate (R00257, EC 6.3.5.1). Catalysed by NAD+ synthase (glutamine-hydrolysing): U0035_17310.

## Coenzyme A biosynthesis, pantothenate => CoA (module M00120, complete in this genome)
Step 1: Pantothenate <=> D-4'-Phosphopantothenate. ATP + Pantothenate <=> ADP + D-4'-Phosphopantothenate (R03018, EC 2.7.1.33). Catalysed by type III pantothenate kinase: U0035_14615.
Step 2: D-4'-Phosphopantothenate <=> (R)-4'-Phosphopantothenoyl-L-cysteine. CTP + D-4'-Phosphopantothenate + L-Cysteine <=> CMP + Diphosphate + (R)-4'-Phosphopantothenoyl-L-cysteine (R04231, EC 6.3.2.5). Catalysed by phosphopantothenoylcysteine decarboxylase / phosphopantothenate---cysteine ligase: coaBC (U0035_18345).
Step 3: (R)-4'-Phosphopantothenoyl-L-cysteine <=> Pantetheine 4'-phosphate. (R)-4'-Phosphopantothenoyl-L-cysteine <=> Pantetheine 4'-phosphate + CO2 (R03269, EC 4.1.1.36). Catalysed by phosphopantothenoylcysteine decarboxylase / phosphopantothenate---cysteine ligase: coaBC.
Step 4: Pantetheine 4'-phosphate <=> Dephospho-CoA. ATP + Pantetheine 4'-phosphate <=> Diphosphate + Dephospho-CoA (R03035, EC 2.7.7.3). Catalysed by pantetheine-phosphate adenylyltransferase: coaD (U0035_03000).
Step 5: Dephospho-CoA <=> CoA. ATP + Dephospho-CoA <=> ADP + CoA (R00130, EC 2.7.1.24). Catalysed by dephospho-CoA kinase: coaE (U0035_04860).

## Galacturonate degradation, bacteria, galacturonate => pyruvate + glyceraldehyde-3P (module M00631, complete in this genome)
Step 1: D-Galacturonate <=> D-Tagaturonate (R01983, EC 5.3.1.12). Catalysed by glucuronate isomerase: uxaC (U0035_09345).
Step 2: D-Tagaturonate <=> D-Altronate. D-Altronate + NAD+ <=> D-Tagaturonate + NADH + H+ (R02555, EC 1.1.1.58). Catalysed by tagaturonate reductase: U0035_09360.
Step 3: D-Altronate <=> 2-Dehydro-3-deoxy-D-gluconate. D-Altronate <=> 2-Dehydro-3-deoxy-D-gluconate + H2O (R01540, EC 4.2.1.7). Catalysed by altronate hydrolase: U0035_09350, U0035_09355.
Step 4: 2-Dehydro-3-deoxy-D-gluconate <=> 2-Dehydro-3-deoxy-6-phospho-D-gluconate. ATP + 2-Dehydro-3-deoxy-D-gluconate <=> ADP + 2-Dehydro-3-deoxy-6-phospho-D-gluconate (R01541, EC 2.7.1.45). Catalysed by 2-dehydro-3-deoxygluconokinase: U0035_09330.
Step 5: 2-Dehydro-3-deoxy-6-phospho-D-gluconate <=> Pyruvate + D-Glyceraldehyde 3-phosphate. 2-Dehydro-3-deoxy-6-phospho-D-gluconate <=> D-Glyceraldehyde 3-phosphate + Pyruvate (R05605, EC 4.1.2.14). Catalysed by 2-dehydro-3-deoxyphosphogluconate aldolase / (4S)-4-hydroxy-2-oxoglutarate aldolase: U0035_09320.

## Methionine degradation (module M00035, complete in this genome)
Step 1: L-Methionine <=> S-Adenosyl-L-methionine. Orthophosphate + Diphosphate + S-Adenosyl-L-methionine <=> ATP + L-Methionine + H2O (R00177, EC 2.5.1.6). Catalysed by S-adenosylmethionine synthetase: metK (U0035_02620).
Step 2: S-Adenosyl-L-methionine <=> S-Adenosyl-L-homocysteine. S-Adenosyl-L-methionine + DNA cytosine <=> S-Adenosyl-L-homocysteine + 5-Methylcytosine in DNA (R04858, EC 2.1.1.37). Catalysed by DNA (cytosine-5)-methyltransferase 1: dcm (U0035_02710), U0035_02760.
Step 3: S-Adenosyl-L-homocysteine <=> L-Homocysteine. S-Adenosyl-L-homocysteine + H2O <=> Adenosine + L-Homocysteine (R00192, EC 3.13.2.1). Catalysed by adenosylhomocysteinase: ahcY (U0035_06745).
Step 4: L-Serine + L-Homocysteine <=> L-Cystathionine. L-Serine + L-Homocysteine <=> L-Cystathionine + H2O (R01290, EC 4.2.1.22). Catalysed by cystathionine beta-synthase: U0035_07970.

## Adenine ribonucleotide biosynthesis, IMP => ADP,ATP (module M00049, complete in this genome)
Step 1: IMP <=> N6-(1,2-Dicarboxyethyl)-AMP. GTP + IMP + L-Aspartate <=> GDP + Orthophosphate + N6-(1,2-Dicarboxyethyl)-AMP (R01135, EC 6.3.4.4). Catalysed by adenylosuccinate synthase: U0035_16020.
Step 2: N6-(1,2-Dicarboxyethyl)-AMP <=> AMP. N6-(1,2-Dicarboxyethyl)-AMP <=> Fumarate + AMP (R01083, EC 4.3.2.2). Catalysed by adenylosuccinate lyase: purB.
Step 3: AMP <=> ADP. ATP + AMP <=> 2 ADP (R00127, EC 2.7.4.3). Catalysed by adenylate kinase: U0035_13250.
Step 4: ADP <=> ATP. ATP + NDP <=> ADP + Nucleoside triphosphate (R00331, EC 2.7.4.6). Catalysed by nucleoside-diphosphate kinase: U0035_02135.

## CMP-KDO biosynthesis, ribulose-5P => CMP-KDO (module M00063, complete in this genome)
Step 1: D-Ribulose 5-phosphate <=> D-Arabinose 5-phosphate. D-Arabinose 5-phosphate <=> D-Ribulose 5-phosphate (R01530, EC 5.3.1.13). Catalysed by arabinose-5-phosphate isomerase: U0035_13495.
Step 2: D-Arabinose 5-phosphate <=> 3-Deoxy-D-manno-octulosonate 8-phosphate. 3-Deoxy-D-manno-octulosonate 8-phosphate + Orthophosphate <=> Phosphoenolpyruvate + D-Arabinose 5-phosphate + H2O (R03254, EC 2.5.1.55). Catalysed by 2-dehydro-3-deoxyphosphooctonate aldolase (KDO 8-P synthase): kdsA (U0035_19835).
Step 3: 3-Deoxy-D-manno-octulosonate 8-phosphate <=> 3-Deoxy-D-manno-octulosonate. 3-Deoxy-D-manno-octulosonate 8-phosphate + H2O <=> 3-Deoxy-D-manno-octulosonate + Orthophosphate (R03350, EC 3.1.3.45). Catalysed by 3-deoxy-D-manno-octulosonate 8-phosphate phosphatase (KDO 8-P phosphatase): U0035_04125.
Step 4: 3-Deoxy-D-manno-octulosonate <=> CMP-3-deoxy-D-manno-octulosonate. CTP + 3-Deoxy-D-manno-octulosonate <=> Diphosphate + CMP-3-deoxy-D-manno-octulosonate (R03351, EC 2.7.7.38). Catalysed by 3-deoxy-manno-octulosonate cytidylyltransferase (CMP-KDO synthetase): kdsB (U0035_13175).

## Isoleucine biosynthesis, pyruvate => 2-oxobutanoate (module M00535, complete in this genome)
Step 1: Pyruvate <=> (R)-2-Methylmalate. Acetyl-CoA + Pyruvate + H2O <=> (R)-2-Methylmalate + CoA (R07399, EC 2.3.3.21). Catalysed by (R)-citramalate synthase: U0035_00570.
Step 2: (R)-2-Methylmalate <=> 2-Methylmaleate. (R)-2-Methylmalate <=> 2-Methylmaleate + H2O (R03896, EC 4.2.1.35). Catalysed by 3-isopropylmalate/(R)-2-methylmalate dehydratase large subunit: leuC (U0035_00580); 3-isopropylmalate/(R)-2-methylmalate dehydratase small subunit: leuD (U0035_00575).
Step 3: 2-Methylmaleate <=> D-erythro-3-Methylmalate. 2-Methylmaleate + H2O <=> D-erythro-3-Methylmalate (R03898, EC 4.2.1.35). Catalysed by 3-isopropylmalate/(R)-2-methylmalate dehydratase large subunit: leuC; 3-isopropylmalate/(R)-2-methylmalate dehydratase small subunit: leuD.
Step 4: D-erythro-3-Methylmalate <=> 2-Oxobutanoate. 2-Oxobutanoate + CO2 + NADH + H+ <=> D-erythro-3-Methylmalate + NAD+ (R00994, EC 1.1.1.85). Catalysed by 3-isopropylmalate dehydrogenase: leuB (U0035_00560).

## Glycine cleavage system (module M00621, complete in this genome)
Step 1: Glycine + Lipoylprotein <=> [Protein]-S8-aminomethyldihydrolipoyllysine + CO2 (R03425, EC 1.4.4.2). Catalysed by glycine cleavage system P protein (glycine dehydrogenase): gcvP (U0035_07270).
Step 2: [Protein]-S8-aminomethyldihydrolipoyllysine + Tetrahydrofolate <=> Dihydrolipoylprotein + 5,10-Methylenetetrahydrofolate + Ammonia (R04125, EC 2.1.2.10). Catalysed by glycine cleavage system T protein (aminomethyltransferase): gcvT (U0035_13650).
Step 3: Dihydrolipoylprotein <=> Lipoylprotein. Dihydrolipoylprotein + NAD+ <=> Lipoylprotein + NADH + H+ (R03815, EC 1.8.1.4). Catalysed by dihydrolipoyl dehydrogenase: lpdA.
Step 4: From the substrate of step 2: Glycine + Tetrahydrofolate <=> Ammonia + 5,10-Methylenetetrahydrofolate. Glycine + Tetrahydrofolate + NAD+ <=> 5,10-Methylenetetrahydrofolate + Ammonia + CO2 + NADH + H+ (R01221, EC 1.4.1.27). Catalysed by glycine cleavage system P protein (glycine dehydrogenase): gcvP; dihydrolipoyl dehydrogenase: lpdA; glycine cleavage system T protein (aminomethyltransferase): gcvT; glycine cleavage system H protein: U0035_04365, gcvH (U0035_17275).

## Leucine biosynthesis, 2-oxoisovalerate => 2-oxoisocaproate (module M00432, complete in this genome)
Step 1: 3-Methyl-2-oxobutanoic acid + Acetyl-CoA <=> alpha-Isopropylmalate. alpha-Isopropylmalate + CoA <=> Acetyl-CoA + 3-Methyl-2-oxobutanoic acid + H2O (R01213, EC 2.3.3.13). Catalysed by 2-isopropylmalate synthase: U0035_18225.
Step 2: alpha-Isopropylmalate => (2R,3S)-3-Isopropylmalate. alpha-Isopropylmalate <=> 2-Isopropylmaleate + H2O (R03968, EC 4.2.1.33). Catalysed by 3-isopropylmalate/(R)-2-methylmalate dehydratase large subunit: leuC; 3-isopropylmalate/(R)-2-methylmalate dehydratase small subunit: leuD. Then: (2R,3S)-3-Isopropylmalate <=> 2-Isopropylmaleate + H2O (R04001, EC 4.2.1.33). Catalysed by 3-isopropylmalate/(R)-2-methylmalate dehydratase large subunit: leuC; 3-isopropylmalate/(R)-2-methylmalate dehydratase small subunit: leuD.
Step 3: (2R,3S)-3-Isopropylmalate <=> 4-Methyl-2-oxopentanoate. (2R,3S)-3-Isopropylmalate + NAD+ <=> (2S)-2-Isopropyl-3-oxosuccinate + NADH + H+ (R04426, EC 1.1.1.85). Catalysed by 3-isopropylmalate dehydrogenase: leuB. Then: 4-Methyl-2-oxopentanoate + CO2 <=> (2S)-2-Isopropyl-3-oxosuccinate (R01652). Non-enzymatic.

## Fatty acid biosynthesis, initiation (module M00082, complete in this genome)
Step 1: Acetyl-CoA <=> Malonyl-CoA. ATP + Acetyl-CoA + HCO3- <=> ADP + Orthophosphate + Malonyl-CoA (R00742, EC 6.4.1.2). Catalysed by acetyl-CoA carboxylase, biotin carboxylase subunit: accC (U0035_17925); acetyl-CoA carboxylase carboxyl transferase subunit alpha: U0035_07300; acetyl-CoA carboxylase carboxyl transferase subunit beta: accD (U0035_08310); acetyl-CoA carboxylase biotin carboxyl carrier protein: accB (U0035_17915).
Step 2: Malonyl-CoA <=> Malonyl-[acyl-carrier protein]. Malonyl-CoA + Acyl-carrier protein <=> CoA + Malonyl-[acyl-carrier protein] (R01626, EC 2.3.1.39). Catalysed by [acyl-carrier-protein] S-malonyltransferase: fabD (U0035_18285).
Step 3: From the substrate of step 1: Acetyl-CoA <=> Acetyl-[acyl-carrier protein]. Reaction R01624. No gene is listed for this step.
